One subsystem of Escherichia coli str. K-12 substr. MG1655 merged with RP_model_1_1 (brsynth/rptools), a genome-scale metabolic model of Escherichia coli K-12: 16 reactions and 15 genes.
The model file names no subsystems; reactions are grouped by the subsystem or pathway that their identifiers have in BiGG, VMH, KEGG or MetaCyc, so a group may be only a fragment of its pathway.

- O2 + L-aspartate => H2O2 + iminosuccinate in the cytoplasm. RE5F51FCF (EC 1.4.3.16), encoded by NADB_ECOLI.
- iminosuccinate + dihydroxyacetone phosphate => H(+) + 2 H2O + quinolinate + phosphate in the cytoplasm. RB47E9088 (EC 2.5.1.72), encoded by NADA_ECOLI.
- 2 H(+) + quinolinate + 5-phospho-alpha-D-ribose 1-diphosphate => diphosphate + CO2 + nicotinate beta-D-ribonucleotide in the cytoplasm. R5C5A25C0 (EC 2.4.2.19), encoded by NADC_ECOLI.
- diphosphate + deamido-NAD(+) <=> H(+) + nicotinate beta-D-ribonucleotide + ATP in the cytoplasm. RF1991C64 (EC 2.7.7.1, 2.7.7.18), encoded by NADD_ECOLI.
- H2O + nicotinamide => NH4(+) + nicotinate in the cytoplasm. R1AB5D34A (EC 3.5.1.19), encoded by PNCA_ECOLI.
- NH4(+) + ATP + deamido-NAD(+) => H(+) + diphosphate + AMP + NAD(+) in the cytoplasm. RF4D371BC (EC 6.3.1.5, 6.3.5.1), encoded by NADE_ECOLI.
- ATP + NAD(+) => H(+) + NADP(+) + ADP in the cytoplasm. R3FB7A5C0 (EC 2.7.1.23), encoded by NADK_ECOLI.
- succinate semialdehyde + H2O + NADP(+) => 2 H(+) + succinate + NADPH in the cytoplasm. R6EF38510 (EC 1.2.1.16, 1.2.1.79), encoded by GABD_ECOLI.
- H2O + NADP(+) => NAD(+) + phosphate in the cytoplasm. R94D814CE (EC 3.1.3.-, 3.1.3.1, 3.1.3.2), no gene assigned.
- H2O + NAD(+) => 2 H(+) + AMP + beta-nicotinamide D-ribonucleotide in the cytoplasm. R5DC2DBC2 (EC 3.6.1.22, 3.6.1.9), encoded by DNLJ_ECOLI or NUDC_ECOLI.
- H(+) + ATP + beta-nicotinamide D-ribonucleotide => diphosphate + NAD(+) in the cytoplasm. RCB21E906 (EC 2.7.7.1, 2.7.7.18), encoded by NADD_ECOLI or NADR_ECOLI.
- H2O + NAD(+) => H(+) + nicotinamide + ADP-D-ribose in the cytoplasm. R613708BA (EC 3.2.2.5, 3.2.2.6, 3.5.1.-), no gene assigned.
- NADPH + NAD(+) => NADH + NADP(+) in the cytoplasm. R6922C0AF (EC 1.6.1.1, 1.6.1.2, 1.6.1.3), encoded by (PNTA_ECOLI and PNTB_ECOLI) or STHA_ECOLI.
- succinate semialdehyde + H2O + NAD(+) => 2 H(+) + NADH + succinate in the cytoplasm. RCD50B273 (EC 1.2.1.16, 1.2.1.24), no gene assigned.
- H2O + beta-nicotinamide D-ribonucleotide => NH4(+) + nicotinate beta-D-ribonucleotide in the cytoplasm. RF167F9E6 (EC 3.5.1.42), no gene assigned.
- H2O + nicotinate + ATP + 5-phospho-alpha-D-ribose 1-diphosphate => diphosphate + nicotinate beta-D-ribonucleotide + ADP + phosphate in the cytoplasm. R466535EF (EC 6.3.4.21), encoded by PNCB_ECOLI.

Genes: PNCA_ECOLI, NADK_ECOLI, PNCB_ECOLI, NADC_ECOLI, DNLJ_ECOLI, NUDC_ECOLI, PNTA_ECOLI, PNTB_ECOLI, STHA_ECOLI, GABD_ECOLI, NADA_ECOLI, NADD_ECOLI, NADR_ECOLI, NADB_ECOLI, NADE_ECOLI

Subsystem: kegg:Nicotinate and nicotinamide metabolism